Organism: Escherichia coli UMN026
Category: Metabolite Pathway / Metabolic
Propagated by homology from SMP0000774

Summary
2,3-Dihydroxybenzoate, also known as 2-pyrochatechuic acid or hypogallic acid, is a phenol compound found in bacteria that can be a component of siderophores. These are compounds that strongly bind iron molecules and allow them to be taken up and used by the bacteria in cases of iron scarcity. An example of a siderophore in E. coli is enterobactin, which can be produced from 2,3-dihydroxybenzoate as part of the enterobactin biosynthesis pathway. In this pathway, chorismate, which is the product of the chorismate biosynthesis pathway, is converted to isochorismate in a reaction catalyzed by isochorismate synthase. Following this, a water molecule is added to isochorismate by isochorismatase, which then removes a pyruvic acid molecule as a byproduct, and forms (2S, 3S)-2,3-dihydroxy-2,3-dihydrobenzoate. Finally, 2,3-dihydro-2,3-dihydroxybenzoate dehydrogenase catalyzes the dehydrogenation of (2S, 3S)-2,3-dihydroxy-2,3-dihydrobenzoate into 2-pyrocatechuric acid (2,3-dihydroxybenzoate), using NAD as a cofactor. 2-Pyrocatechuric acid can then be used as a part of the enterobactin biosynthesis pathway, or it can be converted to 2-carboxymuconate by blue copper oxidase cueO.

References
PMID 8202364, PMID 9278503, PMID 16738553, PMID 2521621, PMID 2521622, PMID 21166461, PMID 2139796, PMID 2536681, PMID 8655506, PMID 9795253

Pathway: 2,3-Dihydroxybenzoate Biosynthesis (SMP0365562, PW371418)